A KEGG organism pathway
Organism: Bacillus sp. KICET-1
Genes are placed on KEGG's reference pathway by orthology. The organism may not use every step.
Only part of this genome's gene assignments is listed here.

Reactions
  Glycolate + Oxygen <=> Glyoxylate + Hydrogen peroxide (R00475, EC 1.1.3.15). Catalysed by glycolate dehydrogenase FAD-linked subunit: glcD (OVA33_10840).
  Glycine => Ammonia. Glycine + Tetrahydrofolate + NAD+ <=> 5,10-Methylenetetrahydrofolate + Ammonia + CO2 + NADH + H+ (R01221, EC 1.4.1.27). Catalysed by dihydrolipoyl dehydrogenase: lpdA (OVA33_13005), lpdA (OVA33_17435); glycine cleavage system T protein (aminomethyltransferase): gcvT (OVA33_12725).
  Glycolate => Glyoxylate. Glycolate + Acceptor <=> Glyoxylate + Reduced acceptor (R00476, EC 1.1.99.14). Catalysed by glycolate dehydrogenase FAD-linked subunit: glcD.
  N-Formylderivatives => Formate. 10-Formyltetrahydrofolate + H2O <=> Formate + Tetrahydrofolate (R00944, EC 3.5.1.10). Catalysed by formyltetrahydrofolate deformylase: purU (OVA33_18190).

This pathway is Glyoxylate and dicarboxylate metabolism - Bacillus sp. KICET-1.
KEGG pathway baki00630
Class: Metabolism > Carbohydrate metabolism
